Propanoate metabolism in an organism or community that the file does not name
Subsystem of SRR9206143.asm1 (Gibbons-Lab/2021_microbiome_course_data), a genome-scale metabolic model of an organism or community that the file does not name. It holds 5 reactions and 5 genes.
The model file names no subsystems; reactions are grouped by the subsystem or pathway that their identifiers have in BiGG, VMH, KEGG or MetaCyc, so a group may be only a fragment of its pathway.

1. Acetyl-CoA synthase (propionate) (ACS2), EC 6.2.1.17
   ATP + CoA + Propionate (n-C3:0) → AMP + Propanoyl-CoA + Diphosphate  (cytosol)
   Genes: k141_18_143
   MetaNetX MNXR95222

2. PACPT_1
   CoA + Propionyladenylate ⇌ AMP + Propanoyl-CoA  (cytosol)
   Genes: k141_127_137 or k141_18_143

3. Propionyl-CoA carboxylase (PPCOAC), EC 6.4.1.3
   ATP + Bicarbonate + Propanoyl-CoA → ADP + H+ + (S)-Methylmalonyl-CoA + Phosphate  (cytosol)
   Genes: k141_119_185 or k141_67_17 or k141_73_102
   Rhea 23720, 23721; KEGG R01859; MetaNetX MNXR103100

4. APAT_1
   ATP + Propionate (n-C3:0) ⇌ Propionyladenylate + Diphosphate  (cytosol)
   Genes: k141_127_137 or k141_18_143

5. (S)-Methylmalonate semialdehyde:NAD+ oxidoreductase (CoA-propanoylating) (MMTSAO), EC 1.2.1.27
   CoA + (S)-Methylmalonate semialdehyde + NAD+ → CO2 + NADH + Propanoyl-CoA  (cytosol)
   Rhea 31047, 31048; KEGG R00935; MetaNetX MNXR101666